A KEGG organism pathway
Organism: Acinetobacter baumannii BJAB0868 (Prokaryotes > Bacteria > other Gammaproteobacteria > Acinetobacter)
Genes are placed on KEGG's reference pathway by orthology. The organism may not use every step.
Only part of this genome's gene assignments is listed here.

Reaction sequence 1:
Step 1: Hydroxyproline <=> cis-4-Hydroxy-D-proline (R03296, EC 5.1.1.8). Catalysed by 4-hydroxyproline epimerase: BJAB0868_01440.
Step 2: cis-4-Hydroxy-D-proline => 1-Pyrroline-4-hydroxy-2-carboxylate. cis-4-Hydroxy-D-proline + Acceptor <=> 1-Pyrroline-4-hydroxy-2-carboxylate + Reduced acceptor (R11428, EC 1.5.99.-). Catalysed by D-hydroxyproline dehydrogenase subunit alpha: BJAB0868_01443.
Step 3: 1-Pyrroline-4-hydroxy-2-carboxylate => 2,5-Dioxopentanoate. 1-Pyrroline-4-hydroxy-2-carboxylate + H2O <=> 2,5-Dioxopentanoate + Ammonia (R02280, EC 3.5.4.22). Catalysed by 1-pyrroline-4-hydroxy-2-carboxylate deaminase: BJAB0868_01437.
Step 4: 2,5-Dioxopentanoate => 2-Oxoglutarate. 2,5-Dioxopentanoate + NADP+ + H2O <=> 2-Oxoglutarate + NADPH + H+ (R00264, EC 1.2.1.26). Catalysed by 2,5-dioxopentanoate dehydrogenase: BJAB0868_01446, BJAB0868_02025, BJAB0868_02088.

Further reactions:
* L-Arginine <=> D-Arginine (R00567, EC 5.1.1.10). Catalysed by amino-acid racemase: BJAB0868_02443.
* L-Alanine <=> D-Alanine (R00401, EC 5.1.1.1). Catalysed by alanine racemase: BJAB0868_00139, BJAB0868_02417.
* D-Alanine => D-Alanyl-D-alanine. ATP + 2 D-Alanine <=> ADP + Orthophosphate + D-Alanyl-D-alanine (R01150, EC 6.3.2.4). Catalysed by D-alanine-D-alanine ligase: BJAB0868_03581.
* L-Glutamine <=> D-Glutamine (R00579, EC 5.1.1.10). Catalysed by amino-acid racemase: BJAB0868_02443.
* D-Glutamine => D-Glutamate. D-Glutamine + H2O <=> D-Glutamate + Ammonia (R01579, EC 3.5.1.2, 3.5.1.38). Catalysed by glutaminase: BJAB0868_01072; glutamin-(asparagin-)ase: BJAB0868_01620.
* D-Glutamate => UDP-N-acetylmuramoyl-L-alanyl-D-glutamate. ATP + UDP-N-acetylmuramoyl-L-alanine + D-Glutamate <=> ADP + Orthophosphate + UDP-N-acetylmuramoyl-L-alanyl-D-glutamate (R02783, EC 6.3.2.9). Catalysed by UDP-N-acetylmuramoylalanine--D-glutamate ligase: BJAB0868_00315.
* L-Glutamate <=> D-Glutamate (R00260, EC 5.1.1.3). Catalysed by glutamate racemase: BJAB0868_00438, BJAB0868_03645.
* L-Serine <=> D-Serine (R00589, EC 5.1.1.10). Catalysed by amino-acid racemase: BJAB0868_02443.
* D-Serine <=> Pyruvate. D-Serine <=> Pyruvate + Ammonia (R00221, EC 4.3.1.18). Catalysed by D-serine dehydratase: BJAB0868_01085.
* L-Ornithine <=> D-Ornithine (R00672, EC 5.1.1.10). Catalysed by amino-acid racemase: BJAB0868_02443.
* D-Phenylalanine => Phenylpyruvate. D-Phenylalanine + H2O + Quinone <=> Phenylpyruvate + Ammonia + Hydroquinone (R01374, EC 1.4.5.1). Catalysed by D-amino-acid dehydrogenase: BJAB0868_00138, BJAB0868_02244.
* L-Cysteine <=> D-Cysteine (R00903, EC 5.1.1.10). Catalysed by amino-acid racemase: BJAB0868_02443.
* LL-2,6-Diaminoheptanedioate <=> meso-2,6-Diaminoheptanedioate (R02735, EC 5.1.1.7). Catalysed by diaminopimelate epimerase: BJAB0868_02845.
* meso-2,6-Diaminoheptanedioate => L-Lysine. meso-2,6-Diaminoheptanedioate <=> L-Lysine + CO2 (R00451, EC 4.1.1.20). Catalysed by diaminopimelate decarboxylase: BJAB0868_02846.
* L-Lysine <=> D-Lysine (R00460, EC 5.1.1.10). Catalysed by amino-acid racemase: BJAB0868_02443.

Name of this pathway: D-Amino acid metabolism - Acinetobacter baumannii BJAB0868
KEGG pathway abaj00470
Class: Metabolism > Metabolism of other amino acids
